# Carbapenem biosynthesis - Enterobacter cloacae subsp. cloacae ATCC 13047
KEGG pathway enc00332
Organism: Enterobacter cloacae subsp. cloacae ATCC 13047 (Prokaryotes > Bacteria > Enterobacteria > Enterobacter)
The steps and any description are KEGG's general ones. This genome's genes are matched to them by orthology.
Class: Metabolism > Biosynthesis of other secondary metabolites

Carbapenems are broad-spectrum beta-lactam antibiotics, which are often considered as the antibiotics of last resort. A naturally occurring carbapenem, thienamycin, was first discovered in Streptomyces cattleya. This diagram shows how a simple carbapenem, carbapenem-3-carboxylate, is synthesized from malonyl-CoA and pyrroline-5-carboxylate. For structurally complex carbapenems, such as thienamycin, olivanic acid, epi-thienamycin and carbapenems of the OA-6129 group, uncertainty remains about the mechanism and timing for the inversion of the C-5 carbapenam bridgehead, the desaturation of the C-2/C-3 bond and the attachment of the C-2 and C-6 side chains.

Reactions:
L-Glutamate => L-Glutamyl 5-phosphate. ATP + L-Glutamate <=> ADP + L-Glutamyl 5-phosphate (R00239, EC 2.7.2.11). Catalysed by glutamate 5-kinase: ECL_01074.
L-Glutamyl 5-phosphate => L-Glutamate 5-semialdehyde. L-Glutamate 5-semialdehyde + Orthophosphate + NADP+ <=> L-Glutamyl 5-phosphate + NADPH + H+ (R03313, EC 1.2.1.41). Catalysed by glutamate-5-semialdehyde dehydrogenase: ECL_01075.
